One subsystem of AGORA2 Coprococcus nov ERR2221394, a genome-scale metabolic model of Coprococcus nov ERR2221394, version 2.01: 10 reactions.

reaction | equation | compartment | EC | gene rule | PMID
S-adenosylmethione:2-demthylmenaquinone methyltransferase (menaquinone 8) | 2-Demethylmenaquinone 8 + S-Adenosyl-L-methionine => S-Adenosyl-L-homocysteine + H+ + Menaquinone 8 | cytosol | - | - | -
Chorismate pyruvate lyase | chorismate => 4-hydroxybenzoate + Pyruvate | cytosol | 4.1.3.40 | - | -
Hydroxybenzoate octaprenyltransferase | 4-hydroxybenzoate + all-trans-Octaprenyl diphosphate => 3-Octaprenyl-4-hydroxybenzoate + Diphosphate | cytosol | 2.5.1.39 | - | -
Octaprenyl-hydroxybenzoate decarboxylase | 3-Octaprenyl-4-hydroxybenzoate + H+ => 2-Octaprenylphenol + CO2 | cytosol | 4.1.1.- | - | -
2-Octaprenylphenol hydroxylase (anaerobic) | 2-Octaprenylphenol + 2 ATP + 3 H2O + NAD+ => 2-Octaprenyl-6-hydroxyphenol + 2 ADP + 3 H+ + NADH + 2 phosphate | cytosol | - | - | -
2-octaprenyl-6-hydroxyphenol methylase | 2-Octaprenyl-6-hydroxyphenol + S-Adenosyl-L-methionine => 2-Octaprenyl-6-methoxyphenol + S-Adenosyl-L-homocysteine + H+ | cytosol | 2.1.1.222, 2.1.1.64 | - | -
2-octaprenyl-6-methoxyphenol hydroxylase (anaerobic) | 2-Octaprenyl-6-methoxyphenol + 2 ATP + 3 H2O + NAD+ => 2-Octaprenyl-6-methoxy-1,4-benzoquinol + 2 ADP + 3 H+ + NADH + 2 phosphate | cytosol | 1.14.13.- | - | -
2-Octaprenyl-6-methoxy-benzoquinol methylase | 2-Octaprenyl-6-methoxy-1,4-benzoquinol + S-Adenosyl-L-methionine => 2-Octaprenyl-3-methyl-6-methoxy- 1,4-benzoquinol + S-Adenosyl-L-homocysteine + H+ | cytosol | 2.1.1.201 | - | -
2-Octaprenyl-3-methyl-6-methoxy-1,4-benzoquinol hydroxylase (anaerobic) | 2-Octaprenyl-3-methyl-6-methoxy- 1,4-benzoquinol + 2 ATP + 3 H2O + NAD+ => 2-Octaprenyl-3-methyl-5-hydroxy-6-methoxy-1,4-benzoquinol + 2 ADP + 3 H+ + NADH + 2 phosphate | cytosol | 1.14.13.- | - | -
3-Dimethylubiquinonol 3-methyltransferase | 2-Octaprenyl-3-methyl-5-hydroxy-6-methoxy-1,4-benzoquinol + S-Adenosyl-L-methionine => S-Adenosyl-L-homocysteine + H+ + Ubiquinol-8 | cytosol | 2.1.1.64 | - | -

Subsystem: Ubiquinone and other terpenoid-quinone biosynthesis